Exchange and demand reactions in Desulforamulus reducens
Subsystem of 59610.0 (lanl/friendlyNets), a genome-scale metabolic model of Desulforamulus reducens. It holds 97 reactions.

Boundary reactions, extracellular space, both ways: H+; Fumarate; Succinate; L-methionine R-oxide; Pb; ARSENOBETAINE; PPi; Salicin; L-Proline; Na+; Cd2+; Cbl; GLUM; D-Fructose; L-Glutamate; Cu2+; Glycerol-3-phosphate; L-Leucine; D-Mannitol; chromate; Cys-Gly; NH3; hexanesulfonate; Maltose; K+; Glycerol; Phosphate; L-Methionine; Zn2+; Sucrose; ethanesulfonate; Dulcose; Taurine; D-Methionine; L-Aspartate; N-Acetyl-D-glucosamine; Butyro-betaine; Gly-Cys; Ursin; XAN; Allantoin; Sorbitol; Cytosine; L-Glutamine; Molybdate; D-Mannose; Thiamin; Fe2+; L-Lactate; Isethionate; butanesulfonate; BET; L-Tryptophan; Co2+; L-Methionine S-oxide; Hg2+; L-Cysteate; D-Glucose; MOPS; TRHL; D-Ribose; crotonobetaine; Sulfoacetate; Mg; Sulfate; L-Tyrosine; L-Isoleucine; BIOT; Vitamin B12; methanesulfonate; Uracil; L-Valine; L-Phenylalanine; Carnitine; gamma-butyrobetaine; tungstate; Calomide; Ala-Ala; Cl-; H2O; fe3; O2; CO2.

Boundary reactions, cytosol, leaves the system: Biomass; glycogen(n-1); S-Adenosyl-4-methylthio-2-oxobutanoate.

Boundary reactions, extracellular space, enters the system: L-Lysine; NADP; Mn2+; Folate; GSH; Ca2+; 8-Amino-7-oxononanoate; Heme; Dephospho-CoA; 1,2-Diacyl-sn-glycerol dioctadecanoyl.

Boundary reactions, extracellular space, leaves the system: 7-8-Diaminononanoate.